Vitamin B12 metabolism in Salmonella enterica subsp enterica serovar Typhi str ST0208
Subsystem of AGORA2 Salmonella enterica subsp enterica serovar Typhi str ST0208, a genome-scale metabolic model of Salmonella enterica subsp enterica serovar Typhi str ST0208, version 2.01. It holds 36 reactions and 31 genes.

reaction | equation | compartment | EC | gene rule | PMID
Cobinamide adenyltransferase | ATP + Cobinamide + proton ⇌ Adenosyl cobinamide + triphosphate(5-) | cytosol | 2.5.1.17 | Y3W_RS0117000 | -
Adenosyl cobinamide kinase | Adenosyl cobinamide + ATP → Adenosyl cobinamide phosphate + ADP + proton | cytosol | 2.7.1.156 | Y3W_RS0105120 or (WP_000951805.1 or Y3W_RS0103665) | -
Adenosyl cobinamide phosphate guanyltransferase | Adenosyl cobinamide phosphate + GTP + proton → Adenosine-GDP-cobinamide + Diphosphate | cytosol | 2.7.1.156 | 1176487.3.1027_35.peg | -
Adenosylcobalamin 5-phosphate synthase | Adenosine-GDP-cobinamide + N1-(alpha-D-ribosyl)-5,6-dimethylbenzimidazole → Adenosylcobalamin + GMP + proton | cytosol | 3.1.3.73 | 1176487.3.567_37.peg | -
Adenosyl cobinamide kinase (GTP) | Adenosyl cobinamide + GTP → Adenosyl cobinamide phosphate + GDP + proton | cytosol | 2.7.1.156 | Y3W_RS0105120 or (WP_000951805.1 or Y3W_RS0103665) | -
NADH cobIIalamin oxidoreductase | 2 Cob(I)alamin + proton + Nicotinamide adenine dinucleotide ⇌ 2 Cob(II)alamin + Nicotinamide adenine dinucleotide - reduced | cytosol | 1.16.1.4 | Y3W_RS0104945 | -
precorrin-3B C17-methyltransferase | S-Adenosyl-L-methionine + cobalt-precorrin 3 → S-Adenosyl-L-homocysteine + cobalt-precorrin 4 | cytosol | 2.1.1.131 | 1176487.3.1015_9.peg or 1176487.3.1016_9.peg | -
S adenosyl L methionine precorrin 1 C methyltransferase | S-Adenosyl-L-methionine + Precorrin 1 ⇌ S-Adenosyl-L-homocysteine + dihydrosirohydrochlorin | cytosol | - | Y3W_RS0122595 | -
S adenosyl L methionine uroporphyrinogen III C methyltransferase | S-Adenosyl-L-methionine + Uroporphyrinogen III ⇌ S-Adenosyl-L-homocysteine + proton + Precorrin 1 | cytosol | - | Y3W_RS0122595 | -
precorrin-2 C20-methyltransferase | S-Adenosyl-L-methionine + dihydrosirohydrochlorin → S-Adenosyl-L-homocysteine + proton + Precorrin 3 A | cytosol | 2.1.1.130 | 1176487.3.1020.peg | -
sirohydrochlorin dehydrogenase (NAD) | dihydrosirohydrochlorin + Nicotinamide adenine dinucleotide → proton + Nicotinamide adenine dinucleotide - reduced + sirohydrochlorin | cytosol | 1.3.1.76, 2.1.1.107 | 1176487.3.4489_1.peg or 1176487.3.4489_1.peg | -
sirohydrochlorin cobaltochelatase, irreversible | Co2+ + sirohydrochlorin → cobalt-precorrin 2 + proton | cytosol | 4.99.1.3 | 1176487.3.1018_3.peg or 1176487.3.1019_3.peg | -
sirohydrochlorin ferrochelatase | Fe2+ + sirohydrochlorin → 3 proton + Siroheme | cytosol | 2.1.1.107, 1.3.1.76, 4.99.1.4 | Y3W_RS0105085 or Y3W_RS0122595 | -
precorrin-4 C11-methyltransferase | S-Adenosyl-L-methionine + cobalt-precorrin 4 → S-Adenosyl-L-homocysteine + cobalt-precorrin 5 + proton | cytosol | 2.1.1.133 | - | -
precorrin-5 C1-methyltransferase | S-Adenosyl-L-methionine + cobalt-precorrin 5 + Water → Acetaldehyde + S-Adenosyl-L-homocysteine + cobalt-precorrin 6 + proton | cytosol | 2.1.1.- | - | -
precorrin-6A reductase | cobalt-precorrin 6 + proton + Nicotinamide adenine dinucleotide phosphate - reduced → cobalt-dihydro-precorrin 6 + Nicotinamide adenine dinucleotide phosphate | cytosol | 1.3.1.54 | 1176487.3.1017_15.peg | -
precorrin-6Y C5,15-methyltransferase (decarboxylating) | 2 S-Adenosyl-L-methionine + cobalt-dihydro-precorrin 6 → 2 S-Adenosyl-L-homocysteine + Carbon dioxide + cobalt-precorrin 8 + proton | cytosol | 2.1.1.132 | 1176487.3.1012_21.peg | -
precorrin-8X methylmutase | cobalt-precorrin 8 ⇌ Cobyrinate | cytosol | 5.4.1.2 | 1176487.3.1010_24.peg | -
Cob(II)yrinate a,c-diamide synthase (glutamine-hydrolysing) | 2 ATP + Cobyrinate + 2 L-glutamine + Water → 2 ADP + Cob(II)yrinate a,c diamide + 2 L-glutamate + proton + Diphosphate | cytosol | 6.3.1.- | 1176487.3.1008_27.peg | -
cob(II)yrinic acid a,c-diamide reductase | 2 Cob(II)yrinate a,c diamide + Nicotinamide adenine dinucleotide - reduced → 2 Cob(I)yrinate a,c diamide + proton + Nicotinamide adenine dinucleotide | cytosol | 1.16.8.1 | - | -
cob(I)yrinic acid a,c-diamide adenosyltransferase | ATP + Cob(I)yrinate a,c diamide + proton → Adenosyl cobyrinate diamide + triphosphate(5-) | cytosol | 2.5.1.17 | 1176487.3.3404_31.peg or 1176487.3.993_31.peg | -
adenosylcobyric acid synthase (glutamine-hydrolysing) | Adenosyl cobyrinate diamide + 4 ATP + 4 L-glutamine + 4 Water → adenosyl-cobyric acid + 4 ADP + 4 L-glutamate + 4 proton + 4 hydrogenphosphate | cytosol | 6.3.5.10 | 1176487.3.1026.peg | -
adenosylcobinamide-phosphate synthase | adenosyl-cobyric acid + 1-Aminopropan-2-ol + ATP → Adenosyl cobinamide + ADP + proton + hydrogenphosphate | cytosol | 6.3.1.10 | 1176487.3.2742.peg | -
adenosylcobinamide-phosphate synthase | adenosyl-cobyric acid + D-1-Aminopropan-2-ol O-phosphate + ATP → Adenosyl cobinamide phosphate + ADP + proton + hydrogenphosphate | cytosol | 6.3.1.10 | 1176487.3.1009.peg | -
Precorrin-5 C1-methyltransferase, step 2 | S-Adenosyl-L-methionine + Cobalt-precorrin-5b → S-Adenosyl-L-homocysteine + cobalt-precorrin 6 | cytosol | - | 1176487.3.1011_13.peg | -
Oxygen Independent coproporphyrinogen-III oxidase | 2 S-Adenosyl-L-methionine + Coproporphyrinogen III → 2 Carbon dioxide + 2 5-Deoxyadenosine + 2 L-methionine + Protoporphyrinogen IX | cytosol | 1.3.99.22 | Y3W_RS0101580 | -
protoporphyrinogen oxidase (anaerobic) | 3 Fumarate + Protoporphyrinogen IX → Protoporphyrin + 3 Succinate | cytosol | 1.3.3.4 | Y3W_RS0123665 | -
L threonine kinase | ATP + L-threonine → ADP + proton + L-Threonine O-3-phosphate | cytosol | 2.7.1.177 | - | -
threonine-phosphate decarboxylase | proton + L-Threonine O-3-phosphate → D-1-Aminopropan-2-ol O-phosphate + Carbon dioxide | cytosol | 4.1.1.81 | 1176487.3.4064.peg | -
precorrin-3B C17-methyltransferase | S-Adenosyl-L-methionine + Precorrin 3B → S-Adenosyl-L-homocysteine + 3 proton + Precorrin 4 | cytosol | 2.1.1.131 | 1176487.3.1015_9.peg or 1176487.3.1016_9.peg | -
precorrin-4 C11-methyltransferase | S-Adenosyl-L-methionine + Precorrin 4 → S-Adenosyl-L-homocysteine + proton + Precorrin 5 | cytosol | 2.1.1.133 | 1176487.3.1014.peg | -
precorrin-6A reductase | proton + Nicotinamide adenine dinucleotide phosphate - reduced + Precorrin 6A → Nicotinamide adenine dinucleotide phosphate + Precorrin 6B | cytosol | 1.3.1.54 | 1176487.3.1017_15.peg | -
precorrin-6Y C5,15-methyltransferase (decarboxylating) | 2 S-Adenosyl-L-methionine + Precorrin 6B → 2 S-Adenosyl-L-homocysteine + Carbon dioxide + 2 proton + Precorrin 8 | cytosol | 2.1.1.132 | 1176487.3.1013_17.peg | -
precorrin-8X methylmutase | proton + Precorrin 8 → Hydrogenobyrinate | cytosol | 5.4.1.2 | 1176487.3.1010_24.peg | -
Hydrogenobyrinate  <=> Hydrogenobyrinate a,c diamide | 2 ATP + 2 L-glutamine + Water + Hydrogenobyrinate → 2 ADP + 2 L-glutamate + proton + Hydrogenobyrinate a,c diamide + Diphosphate | cytosol | 6.3.5.9, 6.3.5.11 | 1176487.3.1008_27.peg | -
alpha-ribazole 5-phosphate phosphatase | N1-(5-Phospho-alpha-D-ribosyl)-5,6-dimethylbenzimidazole + Water → hydrogenphosphate + N1-(alpha-D-ribosyl)-5,6-dimethylbenzimidazole | cytosol | 3.1.3.- | Y3W_RS0120400 | -

Genes: 1176487.3.1027_35.peg, 1176487.3.2742.peg, 1176487.3.1009.peg, 1176487.3.1026.peg, Y3W_RS0105120, WP_000951805.1, Y3W_RS0103665, 1176487.3.567_37.peg, Y3W_RS0117000, Y3W_RS0104945, 1176487.3.1015_9.peg, 1176487.3.1016_9.peg, 1176487.3.1011_13.peg, 1176487.3.1012_21.peg, 1176487.3.1017_15.peg, 1176487.3.1010_24.peg, Y3W_RS0101580, 1176487.3.3404_31.peg, 1176487.3.993_31.peg, 1176487.3.1008_27.peg, Y3W_RS0122595, 1176487.3.1014.peg, 1176487.3.1020.peg, 1176487.3.1013_17.peg, Y3W_RS0123665, Y3W_RS0120400, 1176487.3.1018_3.peg, 1176487.3.1019_3.peg, 1176487.3.4489_1.peg, Y3W_RS0105085, 1176487.3.4064.peg